Porphyrin and chlorophyll metabolism in Bacillus sp. OxB-1
Subsystem of KBase model GCF_000829195.1, a genome-scale metabolic model of Bacillus sp. OxB-1. It holds 37 reactions and 32 genes.
The model file names no subsystems; reactions are grouped by the subsystem or pathway that their identifiers have in BiGG, VMH, KEGG or MetaCyc, so a group may be only a fragment of its pathway.

1. Uroporphyrinogen I carboxy-lyase (rxn03384_c0), EC 4.1.1.37
   4 H+ + UroporphyrinogenI ⇌ 4 CO2 + CoproporphyrinogenI  (cytosol)
   Genes: OXB_RS08510

2. S-Adenosyl-L-methionine:precorrin-4 C20-methyltransferase (rxn02775_c0), EC 2.1.1.130
   S-Adenosyl-L-methionine + Precorrin 2 ⇌ S-Adenosyl-homocysteine + H+ + Precorrin 3A  (cytosol)
   Genes: OXB_RS06390

3. cobalt-precorrin-4 methyltransferase (rxn04048_c0), EC 2.1.1.133
   S-Adenosyl-L-methionine + Cobalt-precorrin 4 ⇌ S-Adenosyl-homocysteine + H+ + Cobalt-precorrin 5  (cytosol)
   Genes: OXB_RS06385

4. S-adenosyl-L-methionine:precorrin-4 C11 methyltransferase (rxn03514_c0), EC 2.1.1.133
   S-Adenosyl-L-methionine + Precorrin 4 ⇌ S-Adenosyl-homocysteine + H+ + Precorrin 5  (cytosol)
   Genes: OXB_RS06385

5. S-Adenosyl-L-methionine:precorrin-3B C17-methyltransferase (rxn03513_c0), EC 2.1.1.131
   S-Adenosyl-L-methionine + Precorrin 3B ⇌ S-Adenosyl-homocysteine + 2 H+ + Precorrin 4  (cytosol)
   Genes: OXB_RS06420

6. precorrin-3B C17-methyltransferase (rxn04047_c0), EC 2.1.1.131
   S-Adenosyl-L-methionine + Cobalt-precorrin 3 ⇌ S-Adenosyl-homocysteine + Cobalt-precorrin 4  (cytosol)
   Genes: OXB_RS06420

7. 5-aminolevulinate hydro-lyase (adding 5-aminolevulinate and cyclizing; porphobilinogen-forming) (rxn00029_c0), EC 4.2.1.24
   2 5-Aminolevulinate → 2 H2O + H+ + Porphobilinogen  (cytosol)
   Genes: OXB_RS15630

8. porphobilinogen:(4-[2-carboxyethyl]-3-[carboxymethyl]pyrrol-2-yl)methyltransferase (hydrolysing) (rxn00060_c0), EC 2.5.1.61, 4.3.1.8
   H2O + 4 Porphobilinogen → 4 NH3 + Hydroxymethylbilane  (cytosol)
   Genes: OXB_RS15640

9. Hydroxymethylbilane hydro-lyase(cyclizing) (rxn02264_c0), EC 4.2.1.75
   Hydroxymethylbilane ⇌ H2O + UroporphyrinogenIII  (cytosol)
   Genes: OXB_RS06375 and OXB_RS15635

10. Uroporphyrinogen-III carboxy-lyase (rxn02288_c0), EC 4.1.1.37
   4 H+ + UroporphyrinogenIII ⇌ 4 CO2 + CoproporphyrinogenIII  (cytosol)
   Genes: OXB_RS08510

11. coproporphyrinogen-III:S-adenosyl-L-methionine oxidoreductase(decarboxylating) (rxn04704_c0), EC 1.3.98.3, 1.3.99.22
   2 S-Adenosyl-L-methionine + CoproporphyrinogenIII ⇌ 2 CO2 + 2 L-Methionine + ProtoporphyrinogenIX + 2 5'-Deoxyadenosine  (cytosol)
   Genes: OXB_RS01125

12. Coproporphyrinogen:oxygen oxidoreductase(decarboxylating) (rxn02303_c0), EC 1.3.3.3
   O2 + 2 H+ + CoproporphyrinogenIII ⇌ 2 H2O + 2 CO2 + ProtoporphyrinogenIX  (cytosol)
   Genes: OXB_RS15110

13. Protoporphyrinogen-IX:oxygen oxidoreductase (rxn02304_c0), EC 1.3.3.4
   3 O2 + 2 ProtoporphyrinogenIX ⇌ 6 H2O + 2 Protoporphyrin  (cytosol)
   Genes: OXB_RS08520

14. protoheme ferro-lyase (protoporphyrin-forming) (rxn00224_c0), EC 4.99.1.1
   Protoporphyrin + Fe2+ ⇌ Heme + 2 H+  (cytosol)
   Genes: OXB_RS08515

15. protoheme IX farnesyltransferase (rxn08707_c0), EC 2.5.1.-
   H2O + Heme + Farnesyldiphosphate ⇌ PPi + H+ + hemeO  (cytosol)
   Genes: OXB_RS01575 and OXB_RS09770

16. (S)-4-Amino-5-oxopentanoate 4,5-aminomutase (rxn01629_c0), EC 5.4.3.8
   5-Aminolevulinate ⇌ L-Glutamate1-semialdehyde  (cytosol)
   Genes: OXB_RS15625 and OXB_RS08395 and OXB_RS01375

17. L-glutamate-semialdehyde: NADP+ oxidoreductase(L-glutamyl-tRNA(Glu)-forming) (rxn06591_c0), EC 1.2.1.70
   NADPH + H+ + L-Glutamyl-tRNA-Glu ⇌ NADP + L-Glutamate1-semialdehyde + tRNA-Glu  (cytosol)
   Genes: OXB_RS15650

18. L-Glutamate:tRNA(Glu) ligase (AMP-forming) (rxn06937_c0), EC 6.1.1.17, 6.1.1.24
   ATP + L-Glutamate + tRNA-Glu → PPi + AMP + H+ + L-Glutamyl-tRNA-Glu  (cytosol)
   Genes: OXB_RS03875

19. precorrin-8X methylmutase (rxn04052_c0), EC 5.4.1.2, 5.4.99.60
   2 H+ + Cobalt-precorrin 8 ⇌ Cobyrinate  (cytosol)
   Genes: OXB_RS06405

20. cob(II)yrinic acid-a,c-diamide:FMN oxidoreductase (rxn11650_c0), EC 1.16.8.1
   FMNH2 + 2 Cob(II)yrinate diamide ⇌ FMN + 3 H+ + 2 Cob(I)yrinate diamide  (cytosol)
   Genes: OXB_RS11290

21. ATP:cob(I)yrinic acid-a,c-diamide Cobeta-adenosyltransferase (rxn03535_c0), EC 2.5.1.17
   ATP + H+ + Cob(I)yrinate diamide ⇌ Triphosphate + Adenosyl cobyrinate diamide  (cytosol)
   Genes: OXB_RS08100

22. ATP:cobinamide Cobeta-adenosyltransferase (rxn05029_c0), EC 2.5.1.17
   ATP + H+ + Cobinamide ⇌ Triphosphate + Adenosyl cobinamide  (cytosol)
   Genes: OXB_RS08100

23. Adenosyl cobinamide kinase (rxn03536_c0), EC 2.7.1.156
   ATP + Adenosyl cobinamide ⇌ ADP + H+ + Adenosyl cobinamide phosphate  (cytosol)
   Genes: OXB_RS07215

24. adenosylcobyric acid:(R)-1-aminopropan-2-yl phosphate ligase (rxn04384_c0), EC 6.3.1.10
   ATP + (R)-1-Aminopropan-2-yl phosphate + Adenosylcobyric acid ⇌ ADP + Phosphate + H+ + Adenosyl cobinamide phosphate  (cytosol)
   Genes: OXB_RS07210

25. Adenosyl cobinamide phosphate guanyltransferase (rxn03537_c0), EC 2.7.7.62
   GTP + Adenosyl cobinamide phosphate ⇌ PPi + H+ + Adenosylcobinamide-GDP  (cytosol)
   Genes: OXB_RS07215

26. Adenosylcobalamin 5'-phosphate synthase (rxn03538_c0), EC 2.7.8.26
   alpha-Ribazole + Adenosylcobinamide-GDP ⇌ H+ + GMP + Calomide  (cytosol)
   Genes: OXB_RS07225

27. rxn04413 (rxn04413_c0), EC 2.7.1.156
   GTP + Adenosyl cobinamide ⇌ GDP + H+ + Adenosyl cobinamide phosphate  (cytosol)
   Genes: OXB_RS07215

28. adenosylcobinamide amidohydrolase (rxn03541_c0), EC 3.5.1.90
   1-Aminopropan-2-ol + Adenosylcobyric acid ⇌ H2O + Adenosyl cobinamide  (cytosol)
   Genes: OXB_RS08110 and OXB_RS07205

29. adenosylcobyric acid:(R)-1-aminopropan-2-ol ligase (ADP-forming) (rxn05054_c0), EC 6.3.1.10
   ATP + 1-Aminopropan-2-ol + Adenosylcobyric acid ⇌ ADP + Phosphate + H+ + Adenosyl cobinamide  (cytosol)
   Genes: OXB_RS07210

30. adenosylcobyric acid synthase (glutamine-hydrolysing) (rxn03540_c0), EC 6.3.5.10
   4 H2O + 4 ATP + 4 L-Glutamine + Adenosyl cobyrinate diamide ⇌ 4 ADP + 4 Phosphate + 4 L-Glutamate + 4 H+ + Adenosylcobyric acid  (cytosol)
   Genes: OXB_RS07220

31. Fe(II):oxygen oxidoreductase (rxn00056_c0), EC 1.16.3.1
   O2 + 4 H+ + 4 Fe2+ ⇌ 2 H2O + 4 fe3  (cytosol)
   Genes: OXB_RS00035

32. Nicotinate-nucleotide:dimethylbenzimidazole phospho-D-ribosyltransferase (rxn02897_c0), EC 2.4.2.21
   Nicotinate ribonucleotide + Dimethylbenzimidazole ⇌ H+ + Niacin + alpha-Ribazole 5'-phosphate  (cytosol)
   Genes: OXB_RS17455

33. alpha-ribazole 5-phosphate phosphatase (rxn03150_c0), EC 3.1.3.73
   H2O + alpha-Ribazole 5'-phosphate → Phosphate + alpha-Ribazole  (cytosol)
   Genes: OXB_RS07230

34. Precorrin 8X 11,12-methylmutase (rxn03512_c0), EC 5.4.1.2, 5.4.99.61
   3 H+ + Precorrin 8 ⇌ Hydrogenobyrinate  (cytosol)
   Genes: OXB_RS06405

35. S-Adenosyl-L-methionine:uroporphyrin-III C-methyltransferase (rxn02774_c0), EC 1.3.1.76
   NAD + Precorrin 2 → NADH + 2 H+ + Sirohydrochlorin  (cytosol)

36. sirohydrochlorin cobalt-lyase (rxn04045_c0), EC 4.99.1.3
   Co2+ + Sirohydrochlorin ⇌ 2 H+ + Cobalt-precorrin 2  (cytosol)
   Genes: OXB_RS06415

37. S-Adenosyl-L-methionine:uroporphyrin-III C-methyltransferase (rxn02056_c0), EC 4.99.1.4
   Sirohydrochlorin + Fe2+ → 2 H+ + Siroheme  (cytosol)